One subsystem of Model Exported from COBRA Toolbox (emilpaulitz/PCM), a genome-scale metabolic model of Arabidopsis thaliana: 4 reactions and 7 genes.

1. ATP:UMP phosphotransferase, EC 2.7.4.14, 2.7.4.22
   Adenosine 5-triphosphate + Uridine 5-phosphate ⇌ Adenosine 5-diphosphate + Uridine diphosphate  (chloroplast)
   Genes: AT3G18680 [At3g18680]
   Rhea 24400, 24401; KEGG R00158; MetaNetX MNXR188974

2. ATP:CMP phosphotransferase, EC 2.7.4.14, 2.7.4.25
   Adenosine 5-triphosphate + Cytidine 5-monophosphate ⇌ Adenosine 5-diphosphate + CDP  (chloroplast)
   Genes: A0A699GDF5
   Rhea 11600, 11601; KEGG R00512; MetaNetX MNXR190870
   Note: Imported from aragem model, gpr from Uniprot

3. ATP:CDP phosphotransferase, EC 2.7.4.6
   Adenosine 5-triphosphate + CDP → Adenosine 5-diphosphate + Cytidine triphosphate  (chloroplast)
   Genes: CFC21_009544 or CFC21_064686 or CFC21_076454 or lcl_CM022212.1_prot_KAF6992562.1_5834 or lcl_CM022224.1_prot_KAF7064036.1_1198
   Rhea 25237, 25238; KEGG R00570; MetaNetX MNXR188503

4. ATP:UDP phosphotransferase, EC 2.7.4.6
   Adenosine 5-triphosphate + Uridine diphosphate → Adenosine 5-diphosphate + Uridine triphosphate  (chloroplast)
   Genes: CFC21_009544 or CFC21_064686 or CFC21_076454 or lcl_CM022212.1_prot_KAF6992562.1_5834 or lcl_CM022224.1_prot_KAF7064036.1_1198
   Rhea 25098, 25099; KEGG R00156; MetaNetX MNXR188501

Subsystem: MetaCyc:pyrimidine ribonucleotides interconversion